Prokaryote_Universal (emmamglass/reconstructor): gliotoxin inactivation
Organism: an organism or community that the file does not name
3 reactions.
The model file names no subsystems; reactions are grouped by the subsystem or pathway that their identifiers have in BiGG, VMH, KEGG or MetaCyc, so a group may be only a fragment of its pathway.

1. rxn44659_c
   H+ + NADH-P-OR-NOP + gliotoxin ⇌ NAD(P)+ + dithiogliotoxin  (cytosol)

2. rxn45135_c
   S-Adenosyl-L-methionine + dithiogliotoxin ⇌ S-Adenosyl-homocysteine + H+ + MmGT  (cytosol)

3. rxn43336_c
   S-Adenosyl-L-methionine + MmGT ⇌ S-Adenosyl-homocysteine + H+ + BmGT  (cytosol)